Pathway: 2-Oxocarboxylic acid metabolism - Rubrivivax benzoatilyticus
KEGG pathway rbn01210
Organism: Rubrivivax benzoatilyticus (Prokaryotes > Bacteria > Betaproteobacteria > Rubrivivax)
The steps and any description are KEGG's general ones. This genome's genes are matched to them by orthology.
Class: Pathway map

2-Oxocarboxylic acids, also called 2-oxo acids and alpha-keto acids, are the most elementary set of metabolites that includes pyruvate (2-oxopropanoate), 2-oxobutanoate, oxaloacetate (2-oxosuccinate) and 2-oxoglutarate. This diagram illustrates the architecture of chain extension and modification reaction modules for 2-oxocarboxylic acids. The chain extension module RM001 is a tricarboxylic pathway where acetyl-CoA derived carbon is used to extend the chain length by one. The chain modification modules RM002 (including RM032) and RM033, together with a reductive amination step (RC00006 or RC00036), generate basic and branched-chain amino acids, respectively. The modification module RM030 is used in the biosynthesis of glucosinolates, a class of plant secondary metabolites, for conversion to oxime followed by addition of thio-glucose moiety. Furthermore, the chain extension from 2-oxoadipate to 2-oxosuberate is followed by coenzyme B biosynthesis in methonogenic archaea.

[Valine/isoleucine biosynthesis, pyruvate => valine / 2-oxobutanoate => isoleucine (module M00019, complete in this genome)]
(1) Pyruvate => (S)-2-Acetolactate. (S)-2-Acetolactate + CO2 <=> 2 Pyruvate (R00226, EC 2.2.1.6). Catalysed by acetolactate synthase I/II/III large subunit: RBXJA2T_08118, RBXJA2T_19201, RBXJA2T_19641; acetolactate synthase I/III small subunit: ilvH (RBXJA2T_19196).
(2) (S)-2-Acetolactate <=> 3-Hydroxy-3-methyl-2-oxobutanoic acid (R05071, EC 1.1.1.86). Catalysed by ketol-acid reductoisomerase: RBXJA2T_19191.
(3) 3-Hydroxy-3-methyl-2-oxobutanoic acid => (R)-2,3-Dihydroxy-3-methylbutanoate. (R)-2,3-Dihydroxy-3-methylbutanoate + NADP+ <=> 3-Hydroxy-3-methyl-2-oxobutanoic acid + NADPH + H+ (R04440, EC 1.1.1.86). Catalysed by ketol-acid reductoisomerase: RBXJA2T_19191.
Alternative to steps 2-3: (S)-2-Acetolactate => (R)-2,3-Dihydroxy-3-methylbutanoate. (R)-2,3-Dihydroxy-3-methylbutanoate + NADP+ <=> (S)-2-Acetolactate + NADPH + H+ (R04439, EC 1.1.1.86). Catalysed by ketol-acid reductoisomerase: RBXJA2T_19191.
(4) (R)-2,3-Dihydroxy-3-methylbutanoate => 3-Methyl-2-oxobutanoic acid. (R)-2,3-Dihydroxy-3-methylbutanoate <=> 3-Methyl-2-oxobutanoic acid + H2O (R04441, EC 4.2.1.9). Catalysed by dihydroxy-acid dehydratase: RBXJA2T_13879.
(5) 3-Methyl-2-oxobutanoic acid <=> L-Valine. L-Valine + 2-Oxoglutarate <=> 3-Methyl-2-oxobutanoic acid + L-Glutamate (R01214, EC 2.6.1.42). Catalysed by branched-chain amino acid aminotransferase: RBXJA2T_18859.
(6) New starting compound: 2-Oxobutanoate => (S)-2-Aceto-2-hydroxybutanoate. Pyruvate + 2-Oxobutanoate <=> (S)-2-Aceto-2-hydroxybutanoate + CO2 (R08648, EC 2.2.1.6). Catalysed by acetolactate synthase I/II/III large subunit: RBXJA2T_08118, RBXJA2T_19201, RBXJA2T_19641; acetolactate synthase I/III small subunit: ilvH.
(7) (S)-2-Aceto-2-hydroxybutanoate <=> (R)-3-Hydroxy-3-methyl-2-oxopentanoate (R05069, EC 1.1.1.86). Catalysed by ketol-acid reductoisomerase: RBXJA2T_19191.
(8) (R)-3-Hydroxy-3-methyl-2-oxopentanoate => (R)-2,3-Dihydroxy-3-methylpentanoate. (R)-2,3-Dihydroxy-3-methylpentanoate + NADP+ <=> (R)-3-Hydroxy-3-methyl-2-oxopentanoate + NADPH + H+ (R05068, EC 1.1.1.86). Catalysed by ketol-acid reductoisomerase: RBXJA2T_19191.
(9) (R)-2,3-Dihydroxy-3-methylpentanoate => (S)-3-Methyl-2-oxopentanoic acid. (R)-2,3-Dihydroxy-3-methylpentanoate <=> (S)-3-Methyl-2-oxopentanoic acid + H2O (R05070, EC 4.2.1.9). Catalysed by dihydroxy-acid dehydratase: RBXJA2T_13879.
(10) (S)-3-Methyl-2-oxopentanoic acid <=> L-Isoleucine. L-Isoleucine + 2-Oxoglutarate <=> (S)-3-Methyl-2-oxopentanoic acid + L-Glutamate (R02199, EC 2.6.1.42). Catalysed by branched-chain amino acid aminotransferase: RBXJA2T_18859.

[Citrate cycle, first carbon oxidation, oxaloacetate => 2-oxoglutarate (module M00010, complete in this genome)]
(1) Oxaloacetate + Acetyl-CoA => Citrate. Citrate + CoA <=> Acetyl-CoA + H2O + Oxaloacetate (R00351, EC 2.3.3.1). Catalysed by citrate synthase: gltA (RBXJA2T_09894).
(2) Citrate => Isocitrate. Citrate <=> cis-Aconitate + H2O (R01325, EC 4.2.1.3). Catalysed by aconitate hydratase 2 / 2-methylisocitrate dehydratase: RBXJA2T_09939; aconitate hydratase A / 2-methylisocitrate dehydratase: RBXJA2T_01525. Then: Isocitrate <=> cis-Aconitate + H2O (R01900, EC 4.2.1.3). Catalysed by aconitate hydratase 2 / 2-methylisocitrate dehydratase: RBXJA2T_09939; aconitate hydratase A / 2-methylisocitrate dehydratase: RBXJA2T_01525. Alternatively: Citrate <=> Isocitrate (R01324, EC 4.2.1.3). Catalysed by aconitate hydratase 2 / 2-methylisocitrate dehydratase: RBXJA2T_09939; aconitate hydratase A / 2-methylisocitrate dehydratase: RBXJA2T_01525.
(3) Isocitrate => 2-Oxoglutarate. Isocitrate + NADP+ <=> Oxalosuccinate + NADPH + H+ (R01899, EC 1.1.1.42). Catalysed by isocitrate dehydrogenase: RBXJA2T_10419. Then: Oxalosuccinate <=> 2-Oxoglutarate + CO2 (R00268, EC 1.1.1.42). Catalysed by isocitrate dehydrogenase: RBXJA2T_10419. Alternatively: Isocitrate + NADP+ <=> 2-Oxoglutarate + CO2 + NADPH + H+ (R00267, EC 1.1.1.42). Catalysed by isocitrate dehydrogenase: RBXJA2T_10419.

[Ornithine biosynthesis, glutamate => ornithine (module M00028, complete in this genome)]
(1) L-Glutamate => N-Acetyl-L-glutamate. Acetyl-CoA + L-Glutamate <=> CoA + N-Acetyl-L-glutamate (R00259, EC 2.3.1.1). Catalysed by glutamate N-acetyltransferase / amino-acid N-acetyltransferase: argJ (RBXJA2T_07005); amino-acid N-acetyltransferase: RBXJA2T_01430.
(2) N-Acetyl-L-glutamate => N-Acetyl-L-glutamate 5-phosphate. ATP + N-Acetyl-L-glutamate <=> ADP + N-Acetyl-L-glutamate 5-phosphate (R02649, EC 2.7.2.8). Catalysed by acetylglutamate kinase: RBXJA2T_06875.
(3) N-Acetyl-L-glutamate 5-phosphate => N-Acetyl-L-glutamate 5-semialdehyde. N-Acetyl-L-glutamate 5-semialdehyde + Orthophosphate + NADP+ <=> N-Acetyl-L-glutamate 5-phosphate + NADPH + H+ (R03443, EC 1.2.1.38). Catalysed by N-acetyl-gamma-glutamyl-phosphate reductase: RBXJA2T_04013.
(4) N-Acetyl-L-glutamate 5-semialdehyde => N-Acetylornithine. N-Acetylornithine + 2-Oxoglutarate <=> N-Acetyl-L-glutamate 5-semialdehyde + L-Glutamate (R02283, EC 2.6.1.11). Catalysed by acetylornithine/N-succinyldiaminopimelate aminotransferase: RBXJA2T_08138, RBXJA2T_10771.
(5) N-Acetylornithine => L-Ornithine. N-Acetylornithine + L-Glutamate <=> L-Ornithine + N-Acetyl-L-glutamate (R02282, EC 2.3.1.35). Catalysed by glutamate N-acetyltransferase / amino-acid N-acetyltransferase: argJ.

[Leucine biosynthesis, 2-oxoisovalerate => 2-oxoisocaproate (module M00432, complete in this genome)]
(1) 3-Methyl-2-oxobutanoic acid + Acetyl-CoA => alpha-Isopropylmalate. alpha-Isopropylmalate + CoA <=> Acetyl-CoA + 3-Methyl-2-oxobutanoic acid + H2O (R01213, EC 2.3.3.13). Catalysed by 2-isopropylmalate synthase: RBXJA2T_00335, RBXJA2T_19181.
(2) alpha-Isopropylmalate => (2R,3S)-3-Isopropylmalate. alpha-Isopropylmalate <=> 2-Isopropylmaleate + H2O (R03968, EC 4.2.1.33). Catalysed by 3-isopropylmalate/(R)-2-methylmalate dehydratase large subunit: RBXJA2T_03416; 3-isopropylmalate/(R)-2-methylmalate dehydratase small subunit: RBXJA2T_03426. Then: (2R,3S)-3-Isopropylmalate <=> 2-Isopropylmaleate + H2O (R04001, EC 4.2.1.33). Catalysed by 3-isopropylmalate/(R)-2-methylmalate dehydratase large subunit: RBXJA2T_03416; 3-isopropylmalate/(R)-2-methylmalate dehydratase small subunit: RBXJA2T_03426.
(3) (2R,3S)-3-Isopropylmalate => 4-Methyl-2-oxopentanoate. (2R,3S)-3-Isopropylmalate + NAD+ <=> (2S)-2-Isopropyl-3-oxosuccinate + NADH + H+ (R04426, EC 1.1.1.85). Catalysed by 3-isopropylmalate dehydrogenase: RBXJA2T_03431. Then: 4-Methyl-2-oxopentanoate + CO2 <=> (2S)-2-Isopropyl-3-oxosuccinate (R01652). Non-enzymatic.

[Pyruvate oxidation, pyruvate => acetyl-CoA (module M00307, complete in this genome)]
(1) Pyruvate + Thiamin diphosphate => 2-(alpha-Hydroxyethyl)thiamine diphosphate. Pyruvate + Thiamin diphosphate <=> 2-(alpha-Hydroxyethyl)thiamine diphosphate + CO2 (R00014, EC 1.2.4.1, 2.2.1.6). Catalysed by pyruvate dehydrogenase E1 component: aceE (RBXJA2T_04798), RBXJA2T_11241; acetolactate synthase I/II/III large subunit: RBXJA2T_08118, RBXJA2T_19201, RBXJA2T_19641; acetolactate synthase I/III small subunit: ilvH.
(2) 2-(alpha-Hydroxyethyl)thiamine diphosphate + Enzyme N6-(lipoyl)lysine <=> [Dihydrolipoyllysine-residue acetyltransferase] S-acetyldihydrolipoyllysine + Thiamin diphosphate (R03270, EC 1.2.4.1). Catalysed by pyruvate dehydrogenase E1 component: aceE, RBXJA2T_11241.
(3) [Dihydrolipoyllysine-residue acetyltransferase] S-acetyldihydrolipoyllysine => Acetyl-CoA + Enzyme N6-(dihydrolipoyl)lysine. Acetyl-CoA + Enzyme N6-(dihydrolipoyl)lysine <=> CoA + [Dihydrolipoyllysine-residue acetyltransferase] S-acetyldihydrolipoyllysine (R02569, EC 2.3.1.12). Catalysed by pyruvate dehydrogenase E2 component (dihydrolipoyllysine-residue acetyltransferase): RBXJA2T_08195.
Alternative to steps 1-3: Pyruvate => Acetyl-CoA. Pyruvate + CoA + NAD+ <=> Acetyl-CoA + CO2 + NADH + H+ (R00209, EC 1.2.1.104). Catalysed by pyruvate dehydrogenase E1 component: aceE, RBXJA2T_11241; dihydrolipoyl dehydrogenase: RBXJA2T_08013, RBXJA2T_08200; pyruvate dehydrogenase E2 component (dihydrolipoyllysine-residue acetyltransferase): RBXJA2T_08195. Alternatively: 2 Reduced ferredoxin + Acetyl-CoA + CO2 + 2 H+ <=> 2 Oxidized ferredoxin + Pyruvate + CoA (R01196, EC 1.2.7.1). Catalysed by pyruvate ferredoxin oxidoreductase alpha subunit: RBXJA2T_19416; pyruvate ferredoxin oxidoreductase beta subunit: RBXJA2T_19421; pyruvate ferredoxin oxidoreductase gamma subunit: RBXJA2T_19411; pyruvate-ferredoxin/flavodoxin oxidoreductase: RBXJA2T_04953. Alternatively: Pyruvate + CoA + Oxidized flavodoxin <=> Acetyl-CoA + CO2 + Reduced flavodoxin (R10866, EC 1.2.8.1). Catalysed by pyruvate-ferredoxin/flavodoxin oxidoreductase: RBXJA2T_04953.
(4) Enzyme N6-(dihydrolipoyl)lysine => Enzyme N6-(lipoyl)lysine. Enzyme N6-(dihydrolipoyl)lysine + NAD+ <=> Enzyme N6-(lipoyl)lysine + NADH + H+ (R07618, EC 1.8.1.4). Catalysed by dihydrolipoyl dehydrogenase: RBXJA2T_08013, RBXJA2T_08200.

[Ectoine biosynthesis, aspartate => ectoine (module M00033, partly present)]
(1) L-Aspartate => 4-Phospho-L-aspartate. ATP + L-Aspartate <=> ADP + 4-Phospho-L-aspartate (R00480, EC 2.7.2.4). Catalysed by aspartate kinase: RBXJA2T_10484.
(2) 4-Phospho-L-aspartate => L-Aspartate 4-semialdehyde. L-Aspartate 4-semialdehyde + Orthophosphate + NADP+ <=> 4-Phospho-L-aspartate + NADPH + H+ (R02291, EC 1.2.1.11). Catalysed by aspartate-semialdehyde dehydrogenase: RBXJA2T_03436.
(3) L-Aspartate 4-semialdehyde => L-2,4-Diaminobutanoate. L-Glutamate + L-Aspartate 4-semialdehyde <=> 2-Oxoglutarate + L-2,4-Diaminobutanoate (R06977, EC 2.6.1.76). Catalysed by diaminobutyrate-2-oxoglutarate transaminase: RBXJA2T_03638.
(4) L-2,4-Diaminobutanoate => N(gamma)-Acetyldiaminobutyrate. Reaction R06978. No gene is listed for this step.
(5) N(gamma)-Acetyldiaminobutyrate => Ectoine. Reaction R06979. No gene is listed for this step.

[Isoleucine biosynthesis, pyruvate => 2-oxobutanoate (module M00535, partly present)]
(1) Pyruvate => (R)-2-Methylmalate. Reaction R07399. No gene is listed for this step.
(2) (R)-2-Methylmalate => 2-Methylmaleate. (R)-2-Methylmalate <=> 2-Methylmaleate + H2O (R03896, EC 4.2.1.35). Catalysed by 3-isopropylmalate/(R)-2-methylmalate dehydratase large subunit: RBXJA2T_03416; 3-isopropylmalate/(R)-2-methylmalate dehydratase small subunit: RBXJA2T_03426.
(3) 2-Methylmaleate => D-erythro-3-Methylmalate. 2-Methylmaleate + H2O <=> D-erythro-3-Methylmalate (R03898, EC 4.2.1.35). Catalysed by 3-isopropylmalate/(R)-2-methylmalate dehydratase large subunit: RBXJA2T_03416; 3-isopropylmalate/(R)-2-methylmalate dehydratase small subunit: RBXJA2T_03426.
(4) D-erythro-3-Methylmalate => 2-Oxobutanoate. 2-Oxobutanoate + CO2 + NADH + H+ <=> D-erythro-3-Methylmalate + NAD+ (R00994, EC 1.1.1.85). Catalysed by 3-isopropylmalate dehydrogenase: RBXJA2T_03431.

[Further reactions]
2-Oxoglutarate <=> L-Glutamate. L-Alanine + 2-Oxoglutarate <=> Pyruvate + L-Glutamate (R00258, EC 2.6.1.2). Catalysed by alanine-synthesizing transaminase: RBXJA2T_19556.
2-Oxoglutarate => Succinyl-CoA. 2-Oxoglutarate + CoA + NAD+ <=> Succinyl-CoA + CO2 + NADH + H+ (R08549, EC 1.2.1.105). Catalysed by 2-oxoglutarate dehydrogenase E1 component: sucA (RBXJA2T_19061); dihydrolipoyl dehydrogenase: RBXJA2T_08013, RBXJA2T_08200; 2-oxoglutarate dehydrogenase E2 component (dihydrolipoamide succinyltransferase): RBXJA2T_08003.
2-Oxoadipate => Glutaryl-CoA. 2-Oxoadipate + CoA + NAD+ <=> Glutaryl-CoA + CO2 + NADH + H+ (R01933, EC 1.2.1.-). Catalysed by dihydrolipoyl dehydrogenase: RBXJA2T_08013, RBXJA2T_08200; 2-oxoglutarate dehydrogenase E2 component (dihydrolipoamide succinyltransferase): RBXJA2T_08003.
2-Oxoadipate <=> L-2-Aminoadipate. L-2-Aminoadipate + 2-Oxoglutarate <=> 2-Oxoadipate + L-Glutamate (R01939, EC 2.6.1.39). Catalysed by 2-aminoadipate transaminase: RBXJA2T_11061.
3-Methyl-2-oxobutanoic acid => 2-Methylpropanoyl-CoA. 3-Methyl-2-oxobutanoic acid + CoA + NAD+ <=> 2-Methylpropanoyl-CoA + CO2 + NADH + H+ (R01210, EC 1.2.1.25). Catalysed by dihydrolipoyl dehydrogenase: RBXJA2T_08013, RBXJA2T_08200.
2-Oxobutanoate => Propanoyl-CoA. 2 Oxidized ferredoxin + 2-Oxobutanoate + CoA <=> 2 Reduced ferredoxin + Propanoyl-CoA + CO2 + 2 H+ (R01199, EC 1.2.7.1). Catalysed by pyruvate ferredoxin oxidoreductase alpha subunit: RBXJA2T_19416; pyruvate ferredoxin oxidoreductase beta subunit: RBXJA2T_19421; pyruvate ferredoxin oxidoreductase gamma subunit: RBXJA2T_19411.
2-Oxobutanoate <=> (S)-2-Aminobutanoate. (S)-2-Aminobutanoate + 2-Oxoglutarate <=> 2-Oxobutanoate + L-Glutamate (R10991, EC 2.6.1.42). Catalysed by branched-chain amino acid aminotransferase: RBXJA2T_18859.
(S)-3-Methyl-2-oxopentanoic acid => (S)-2-Methylbutanoyl-CoA. (S)-3-Methyl-2-oxopentanoic acid + CoA + NAD+ <=> (S)-2-Methylbutanoyl-CoA + CO2 + NADH + H+ (R03171, EC 1.2.1.25). Catalysed by dihydrolipoyl dehydrogenase: RBXJA2T_08013, RBXJA2T_08200.
alpha-Isopropylmalate => (2R,3S)-3-Isopropylmalate. (2R,3S)-3-Isopropylmalate <=> alpha-Isopropylmalate (R10170, EC 4.2.1.33). Catalysed by 3-isopropylmalate/(R)-2-methylmalate dehydratase large subunit: RBXJA2T_03416; 3-isopropylmalate/(R)-2-methylmalate dehydratase small subunit: RBXJA2T_03426.
(2R,3S)-3-Isopropylmalate => 4-Methyl-2-oxopentanoate. (2R,3S)-3-Isopropylmalate + NAD+ <=> 4-Methyl-2-oxopentanoate + CO2 + NADH + H+ (R10052, EC 1.1.1.85). Catalysed by 3-isopropylmalate dehydrogenase: RBXJA2T_03431.
4-Methyl-2-oxopentanoate <=> L-Leucine. L-Leucine + 2-Oxoglutarate <=> 4-Methyl-2-oxopentanoate + L-Glutamate (R01090, EC 2.6.1.42). Catalysed by branched-chain amino acid aminotransferase: RBXJA2T_18859.
4-Methyl-2-oxopentanoate => 3-Methylbutanoyl-CoA. 4-Methyl-2-oxopentanoate + CoA + NAD+ <=> 3-Methylbutanoyl-CoA + CO2 + NADH + H+ (R01651, EC 1.2.1.25). Catalysed by dihydrolipoyl dehydrogenase: RBXJA2T_08013, RBXJA2T_08200.
L-Alanine <=> Pyruvate. L-Alanine + Glyoxylate <=> Pyruvate + Glycine (R00369, EC 2.6.1.-). Catalysed by 2-aminoadipate transaminase: RBXJA2T_11061.
2-(2'-Methylthio)ethylmalic acid <=> 3-(2'-Methylthio)ethylmalic acid (R08620, EC 4.2.1.170). Catalysed by 3-isopropylmalate/(R)-2-methylmalate dehydratase large subunit: RBXJA2T_03416.
Links 2-Oxo-5-methylthiopentanoic acid and Homomethionine. 2-Oxo-5-methylthiopentanoic acid + L-Amino acid <=> Homomethionine + 2-Oxo acid (R08622, EC 2.6.1.-). Catalysed by branched-chain amino acid aminotransferase: RBXJA2T_18859.
2-(3'-Methylthio)propylmalic acid <=> 3-(3'-Methylthio)propylmalic acid (R08624, EC 4.2.1.170). Catalysed by 3-isopropylmalate/(R)-2-methylmalate dehydratase large subunit: RBXJA2T_03416.
Links 2-Oxo-6-methylthiohexanoic acid and Dihomomethionine. 2-Oxo-6-methylthiohexanoic acid + L-Amino acid <=> Dihomomethionine + 2-Oxo acid (R08626, EC 2.6.1.-). Catalysed by branched-chain amino acid aminotransferase: RBXJA2T_18859.
2-(4'-Methylthio)butylmalic acid <=> 3-(4'-Methylthio)butylmalic acid (R08628, EC 4.2.1.170). Catalysed by 3-isopropylmalate/(R)-2-methylmalate dehydratase large subunit: RBXJA2T_03416.
2-(5'-Methylthio)pentylmalic acid <=> 3-(5'-Methylthio)pentylmalic acid (R08634, EC 4.2.1.170). Catalysed by 3-isopropylmalate/(R)-2-methylmalate dehydratase large subunit: RBXJA2T_03416.
2-(6'-Methylthio)hexylmalic acid <=> 3-(6'-Methylthio)hexylmalic acid (R08641, EC 4.2.1.170). Catalysed by 3-isopropylmalate/(R)-2-methylmalate dehydratase large subunit: RBXJA2T_03416.
2-(7'-Methylthio)heptylmalic acid <=> 3-(7'-Methylthio)heptylmalic acid (R08645, EC 4.2.1.170). Catalysed by 3-isopropylmalate/(R)-2-methylmalate dehydratase large subunit: RBXJA2T_03416.

[Modules complete in this genome]
Valine/isoleucine biosynthesis, pyruvate => valine / 2-oxobutanoate => isoleucine (M00019)
Ornithine biosynthesis, glutamate => ornithine (M00028)
Citrate cycle, first carbon oxidation, oxaloacetate => 2-oxoglutarate (M00010)
Citrate cycle, second carbon oxidation, 2-oxoglutarate => oxaloacetate (M00011)
Leucine biosynthesis, 2-oxoisovalerate => 2-oxoisocaproate (M00432)
Pyruvate oxidation, pyruvate => acetyl-CoA (M00307)

[Related pathways]
Citrate cycle (TCA cycle); Arginine biosynthesis; Alanine, aspartate and glutamate metabolism; Glycine, serine and threonine metabolism; Cysteine and methionine metabolism; Valine, leucine and isoleucine biosynthesis; Lysine biosynthesis; Lysine degradation; Pyruvate metabolism; Propanoate metabolism; Methane metabolism
